One subsystem of AGORA2 Ruminococcaceae nov ERR2230068, a genome-scale metabolic model of Ruminococcaceae nov ERR2230068, version 2.01: 4 reactions and 3 genes.

reaction | equation | compartment | EC | gene rule | PMID
Dimethylallyltranstransferase | Dimethylallyl diphosphate + Isopentenyl diphosphate -> Geranyl diphosphate + Diphosphate | cytosol | 2.5.1.1 | unknown genes and ERR2230068.contigs.RAST.CDS.3069 | -
Geranyltranstransferase | Geranyl diphosphate + Isopentenyl diphosphate -> Farnesyl diphosphate + Diphosphate | cytosol | 2.5.1.10 | unknown genes and ERR2230068.contigs.RAST.CDS.3069 | -
Farnesyltranstransferase | Farnesyl diphosphate + Isopentenyl diphosphate -> 2-trans,6-trans,10-trans-geranylgeranyl diphosphate(3-) + Diphosphate | cytosol | 2.5.1.29 | ERR2230068.contigs.RAST.CDS.467 | -
Farnesyltranstransferase (Trans, Trans, Cis-Geranylgeranyl Diphosphate-Generating) | Farnesyl diphosphate + Isopentenyl diphosphate -> Diphosphate + trans,trans,cis-Geranylgeranyl diphosphate | cytosol | 2.5.1.- | ERR2230068.contigs.RAST.CDS.3302 | -

Genes: ERR2230068.contigs.RAST.CDS.3069, ERR2230068.contigs.RAST.CDS.467, ERR2230068.contigs.RAST.CDS.3302

Subsystem: Cholesterol metabolism